A KEGG organism pathway
Organism: Psychrobacter sp. KFRI-CH2-11 (Prokaryotes > Bacteria > other Gammaproteobacteria > Psychrobacter)
Projected from a reference pathway through KEGG orthologs, so not all of it need apply to this organism.

[Genes]
- cysE (AADH33_06255): (GenBank) serine O-acetyltransferase [K00640; EC 2.3.1.30]

This pathway is Exopolysaccharide biosynthesis - Psychrobacter sp. KFRI-CH2-11.
KEGG pathway psyk00543
Class: Metabolism > Glycan biosynthesis and metabolism
